Transport reactions in Homo sapiens (part 14 of 19)
Subsystem of blankName (kaist-sbml/BtaSBML2964), a genome-scale metabolic model of Homo sapiens. It holds 4054 reactions and 571 genes.

2896. Transport of Androsterone Sulfate
   androsterone sulfate [cytosol] <-> androsterone sulfate [extracellular]
   Evidence: PMID 20649839, 16317684

2897. Transport of 5, 12, 20-Trihete, Active Transport
   5,12,20-TriHETE [cytosol] + ATP [cytosol] + H2O [cytosol] -> ADP [cytosol] + H+ [cytosol] + Pi [cytosol] + 5,12,20-TriHETE [extracellular]
   Evidence: PMID 7966417

2898. Transport of Leukotriene B5, Active Transport
   ATP [cytosol] + H2O [cytosol] + leukotriene B5 [cytosol] -> ADP [cytosol] + H+ [cytosol] + Pi [cytosol] + leukotriene B5 [extracellular]
   Evidence: PMID 7966417

2899. Intracellular Transport of Cortisone
   cortisone [endoplasmic reticulum] <-> cortisone [cytosol]
   Evidence: PMID 20649839, 16317684

2900. Extracellular Transport of Cortisone
   cortisone [cytosol] <-> cortisone [extracellular]
   Evidence: PMID 20649839, 16317684

2901. Transport of Dodecanedioic Acid by FATP
   ATP [cytosol] + H2O [cytosol] + Dodecanedioic Acid [cytosol] -> ADP [cytosol] + H+ [cytosol] + Pi [cytosol] + Dodecanedioic Acid [extracellular]
   Evidence: PMID 24653705, 9831619, 5555776, 23104810

2902. Transport of Dodecanedioic Acid by Diffusion
   Dodecanedioic Acid [cytosol] <-> Dodecanedioic Acid [extracellular]

2903. Transport of N-Formimidoyl-L-Glutamate
   N-formimino-L-glutamate [cytosol] <-> N-formimino-L-glutamate [extracellular]

2904. Transport of Galactitol
   galactitol [cytosol] <-> galactitol [extracellular]

2905. Transport of Glycerol-2-Phosphate
   2 H+ [cytosol] + Glycerol 2-Phosphate [cytosol] <-> 2 H+ [extracellular] + Glycerol 2-Phosphate [extracellular]

2906. Transport of Hexadecanediocacid by FATP
   ATP [cytosol] + H2O [cytosol] + Hexadecanediocacid [cytosol] -> ADP [cytosol] + H+ [cytosol] + Pi [cytosol] + Hexadecanediocacid [extracellular]
   Evidence: PMID 24653705, 9831619, 5555776, 23104810

2907. Transport of Hexadecanediocacid by Diffusion
   Hexadecanediocacid [cytosol] <-> Hexadecanediocacid [extracellular]
   Evidence: PMID 10331655, 11478366

2908. Transport of Homogentisate
   homogentisate [cytosol] <-> homogentisate [extracellular]

2909. Transport of Homocitrulline
   Homocitrulline [cytosol] <-> Homocitrulline [extracellular]

2910. 3- (3-Hydroxyphenyl)Propionate Transport via Proton Symport, Reversible into Caco 2 Cells
   H+ [extracellular] + 3-(3-Hydroxy-Phenyl)Propionate [extracellular] <-> H+ [cytosol] + 3-(3-Hydroxy-Phenyl)Propionate [cytosol]
   Evidence: PMID 15479001, 12663291, 12739169

2911. Transport of Hexanoate, Peroxisome
   hexanoyl-CoA [peroxisome] <-> hexanoyl-CoA [cytosol]

2912. MAR00169
   hexanoyl-CoA [cytosol] <-> hexanoyl-CoA [mitochondria]
   Genes: DBI

2913. Transport of Hexanoate, Cytosol
   hexanoyl-CoA [cytosol] <-> hexanoyl-CoA [extracellular]

2914. Transport of W-Carboxy Leukotriene B4, Active Transport
   20-COOH-LTB4 [cytosol] + ATP [cytosol] + H2O [cytosol] -> ADP [cytosol] + H+ [cytosol] + Pi [cytosol] + 20-COOH-LTB4 [extracellular]
   Evidence: PMID 7966417

2915. Transport of W-Hydroxyl Leukotriene B4, Intracellular Transport
   20-OH-LTB4 [endoplasmic reticulum] + ATP [endoplasmic reticulum] + H2O [endoplasmic reticulum] -> 20-OH-LTB4 [cytosol] + ADP [endoplasmic reticulum] + H+ [endoplasmic reticulum] + Pi [endoplasmic reticulum]
   Evidence: PMID 7966417

2916. Transport of W-Hydroxyl Leukotriene B4, Active Transport
   20-OH-LTB4 [cytosol] + ATP [cytosol] + H2O [cytosol] -> ADP [cytosol] + H+ [cytosol] + Pi [cytosol] + 20-OH-LTB4 [extracellular]
   Evidence: PMID 7966417

2917. Transport of L-Pipecolic Acid by Sodium Symport, Extracellular
   Na+ [cytosol] + L-pipecolate [cytosol] <-> Na+ [extracellular] + L-pipecolate [extracellular]
   Evidence: PMID 7464982

2918. Transport of L-Pipecolic Acid by Sodium Symport, Intracellular
   Na+ [cytosol] + L-pipecolate [cytosol] <-> L-pipecolate [peroxisome] + Na+ [peroxisome]
   Evidence: PMID 7464982

2919. Transport of Lathosterol, Energy Dependant
   ATP [cytosol] + H2O [cytosol] + lathosterol [cytosol] -> ADP [cytosol] + H+ [cytosol] + Pi [cytosol] + lathosterol [extracellular]

2920. Transport of Lathosterol, Diffusion
   lathosterol [cytosol] <-> lathosterol [extracellular]

2921. Transport of (R)-Mevalonate
   (R)-mevalonate [cytosol] <-> (R)-mevalonate [extracellular]
   Evidence: PMID 3643925

2922. Transport of N- (Omega)-Hydroxyarginine, Diffusion
   N-(omega)-hydroxyarginine [cytosol] <-> N-(omega)-hydroxyarginine [extracellular]

2923. Transport of Phenylacetate by Diffusion
   phenylacetate [cytosol] <-> phenylacetate [extracellular]

2924. Transport of Erythro-5-Hydroxy-L-Lysinium, Diffusion
   L-hydroxylysine [cytosol] <-> L-hydroxylysine [extracellular]

2925. Transport of O-Phospho-L-Serine, Diffusion
   3-phosphoserine [cytosol] <-> 3-phosphoserine [extracellular]

2926. Transport of L-Saccharopinate, Intracellular
   saccharopine [cytosol] <-> saccharopine [mitochondria]

2927. Transport of L-Saccharopinate, Extracellular
   saccharopine [cytosol] <-> saccharopine [extracellular]

2928. Transport of Sebacic Acid by Diffusion
   Sebacicacid [cytosol] <-> Sebacicacid [extracellular]
   Evidence: PMID 20086080, 16829065, 19801636, 10446294

2929. Transport of Suberic Acid by Diffusion
   Suberic Acid [cytosol] <-> Suberic Acid [extracellular]
   Evidence: PMID 20086080, 16829065, 19801636, 10446294

2930. Transport of Cis-5, 8-Tetradecadienoic Acid, Active Transport
   ATP [cytosol] + H2O [cytosol] + Cia-5,8, Tetradecadienoic Acid [cytosol] -> ADP [cytosol] + H+ [cytosol] + Pi [cytosol] + Cia-5,8, Tetradecadienoic Acid [extracellular]
   Evidence: PMID 24653705, 9831619, 5555776, 23104810

2931. Transport of Cis-5, 8-Tetradecadienoic Acid, Diffusion
   Cia-5,8, Tetradecadienoic Acid [cytosol] <-> Cia-5,8, Tetradecadienoic Acid [extracellular]

2932. Transport of L-Threonate by Active Transport
   ATP [cytosol] + H2O [cytosol] + threonate [cytosol] -> ADP [cytosol] + H+ [cytosol] + Pi [cytosol] + threonate [extracellular]
   Evidence: PMID 10420182

2933. Transport of Thromboxane B2
   ATP [cytosol] + H2O [cytosol] + thromboxane B2 [cytosol] -> ADP [cytosol] + H+ [cytosol] + Pi [cytosol] + thromboxane B2 [extracellular]
   Evidence: PMID 15070098

2934. Transport of Urocanate
   urocanate [cytosol] <-> urocanate [extracellular]

2935. Transport of W-Hydroxyl Arachidonic Acid, Intracellular
   10-HETE [endoplasmic reticulum] + ATP [endoplasmic reticulum] + H2O [endoplasmic reticulum] -> 10-HETE [cytosol] + ADP [endoplasmic reticulum] + H+ [endoplasmic reticulum] + Pi [endoplasmic reticulum]
   Evidence: PMID 24653705, 9831619, 5555776, 23104810

2936. Transport of Acetyl Isoleucine, Intracellular
   Acetyl Isoleucine (Chemspider Id: 9964364) [mitochondria] <-> Acetyl Isoleucine (Chemspider Id: 9964364) [cytosol]

2937. Transport of Acetyl Isoleucine, Extracellular
   Acetyl Isoleucine (Chemspider Id: 9964364) [cytosol] <-> Acetyl Isoleucine (Chemspider Id: 9964364) [extracellular]

2938. Transport of Acetyl Leucine, Intracellular
   N-Acetylleucine [mitochondria] <-> N-Acetylleucine [cytosol]

2939. Transport of Acetyl Leucine, Extracellular
   N-Acetylleucine [cytosol] <-> N-Acetylleucine [extracellular]

2940. Transport of Acetyl Homoserine, Intracellular
   Acetylhomoserine [mitochondria] <-> Acetylhomoserine [cytosol]

2941. Transport of Acetyl Homoserine, Extracellular
   Acetylhomoserine [cytosol] <-> Acetylhomoserine [extracellular]

2942. Transport of Phenylacetylglycine, Extracellular
   Phenylacetylglycine_phacgly [cytosol] <-> Phenylacetylglycine_phacgly [extracellular]

2943. Transport of Estriol
   ATP [cytosol] + estriol [cytosol] + H2O [cytosol] -> ADP [cytosol] + estriol [extracellular] + H+ [cytosol] + Pi [cytosol]
   Evidence: PMID 19489700

2944. Intracellular Transport of Lysophosphatidic Acid
   Lysophosphatidic Acid [peroxisome] <-> Lysophosphatidic Acid [cytosol]

2945. Indole Uptake into the Liver
   Indole [extracellular] -> Indole [cytosol]
   Evidence: PMID 21343587

2946. P-Cresol Uptake into the Liver
   P-Cresol [extracellular] -> P-Cresol [cytosol]
   Evidence: PMID 21343587

2947. Transport of Trehalose, Reversible
   trehalose [extracellular] <-> trehalose [cytosol]
   Evidence: PMID 12065209

2948. Transport of 16Alpha-Hydroxyestrone
   16alpha-hydroxyestrone [cytosol] <-> 16alpha-hydroxyestrone [extracellular]
   Evidence: PMID 24870542

2949. Transport of Maltotetraose, Reversible
   maltotetraose [extracellular] <-> maltotetraose [cytosol]
   Evidence: PMID 24870542

2950. Transport of 6,7-Dihydrobiopterin
   dihydrobiopterin [cytosol] <-> dihydrobiopterin [extracellular]
   Evidence: PMID 24870542

2951. Transport of AlaArgCys, Extracellular
   H+ [extracellular] + Alanyl-Arginyl-Cysteine [extracellular] <-> H+ [cytosol] + Alanyl-Arginyl-Cysteine [cytosol]
   Genes: SLC15A1 or SLC15A2 [LOC516421]

2952. Transport of AlaArgGly, Extracellular
   H+ [extracellular] + Alanyl-Arginyl-Glycine [extracellular] <-> H+ [cytosol] + Alanyl-Arginyl-Glycine [cytosol]
   Genes: SLC15A1 or SLC15A2 [LOC516421]

2953. Transport of AlaAsnLeu, Extracellular
   H+ [extracellular] + Alanyl-Asparaginyl-Leucine [extracellular] <-> H+ [cytosol] + Alanyl-Asparaginyl-Leucine [cytosol]
   Genes: SLC15A1 or SLC15A2 [LOC516421]

2954. Transport of AlaGlyLys, Extracellular
   H+ [extracellular] + Alanyl-Glycyl-Lysine [extracellular] <-> H+ [cytosol] + Alanyl-Glycyl-Lysine [cytosol]
   Genes: SLC15A1 or SLC15A2 [LOC516421]

2955. Transport of AlaHisAla, Extracellular
   H+ [extracellular] + Alanyl-Histidyl-Alanine [extracellular] <-> H+ [cytosol] + Alanyl-Histidyl-Alanine [cytosol]
   Genes: SLC15A1 or SLC15A2 [LOC516421]

2956. Transport of AlaLysThr, Extracellular
   H+ [extracellular] + Alanyl-Lysine-Threonine [extracellular] <-> H+ [cytosol] + Alanyl-Lysine-Threonine [cytosol]
   Genes: SLC15A1 or SLC15A2 [LOC516421]

2957. Transport of ArgAlaAla, Extracellular
   H+ [extracellular] + Arginyl-Alanyl-Alanine [extracellular] <-> H+ [cytosol] + Arginyl-Alanyl-Alanine [cytosol]
   Genes: SLC15A1 or SLC15A2 [LOC516421]

2958. Transport of ArgAlaPhe, Extracellular
   H+ [extracellular] + Arginyl-Alanine-Phenylalanine [extracellular] <-> H+ [cytosol] + Arginyl-Alanine-Phenylalanine [cytosol]
   Genes: SLC15A1 or SLC15A2 [LOC516421]

2959. Transport of ArgAlaThr, Extracellular
   H+ [extracellular] + Arginyl-Alanyl-Threonine [extracellular] <-> H+ [cytosol] + Arginyl-Alanyl-Threonine [cytosol]
   Genes: SLC15A1 or SLC15A2 [LOC516421]

2960. Transport of ArgArg, Extracellular
   H+ [extracellular] + Arginyl-Arginine [extracellular] <-> H+ [cytosol] + Arginyl-Arginine [cytosol]
   Genes: SLC15A1 or SLC15A2 [LOC516421]

2961. Transport of ArgArgLys, Extracellular
   H+ [extracellular] + Arginyl-Arginyl-Lysine [extracellular] <-> H+ [cytosol] + Arginyl-Arginyl-Lysine [cytosol]
   Genes: SLC15A1 or SLC15A2 [LOC516421]

2962. Transport of ArgArgMet, Extracellular
   H+ [extracellular] + Arginyl-Arginyl-Metheonine [extracellular] <-> H+ [cytosol] + Arginyl-Arginyl-Metheonine [cytosol]
   Genes: SLC15A1 or SLC15A2 [LOC516421]

2963. Transport of ArgCysGly, Extracellular
   H+ [extracellular] + Arginyl-Cystinyl-Glycine [extracellular] <-> H+ [cytosol] + Arginyl-Cystinyl-Glycine [cytosol]
   Genes: SLC15A1 or SLC15A2 [LOC516421]

2964. Transport of ArgCysSer, Extracellular
   H+ [extracellular] + Arginyl-Cystinyl-Serine [extracellular] <-> H+ [cytosol] + Arginyl-Cystinyl-Serine [cytosol]
   Genes: SLC15A1 or SLC15A2 [LOC516421]

2965. Transport of ArgGluGlu, Extracellular
   H+ [extracellular] + Arginyl-Glutamyl-Glutamate [extracellular] <-> H+ [cytosol] + Arginyl-Glutamyl-Glutamate [cytosol]
   Genes: SLC15A1 or SLC15A2 [LOC516421]

2966. Transport of ArgGluPro, Extracellular
   H+ [extracellular] + Arginyl-Glutamyl-Proline [extracellular] <-> H+ [cytosol] + Arginyl-Glutamyl-Proline [cytosol]
   Genes: SLC15A1 or SLC15A2 [LOC516421]

2967. Transport of ArgGlyGly, Extracellular
   H+ [extracellular] + Arginyl-Glycyl-Glycine [extracellular] <-> H+ [cytosol] + Arginyl-Glycyl-Glycine [cytosol]
   Genes: SLC15A1 or SLC15A2 [LOC516421]

2968. Transport of ArgHisThr, Extracellular
   H+ [extracellular] + Arginyl-Histidyl-Threonine [extracellular] <-> H+ [cytosol] + Arginyl-Histidyl-Threonine [cytosol]
   Genes: SLC15A1 or SLC15A2 [LOC516421]

2969. Transport of ArgLeuPhe, Extracellular
   H+ [extracellular] + Arginyl-Leucyl-Phenylalanine [extracellular] <-> H+ [cytosol] + Arginyl-Leucyl-Phenylalanine [cytosol]
   Genes: SLC15A1 or SLC15A2 [LOC516421]

2970. Transport of ArgLysAsp, Extracellular
   H+ [extracellular] + Arginyl-Lysyl-Aspartate [extracellular] <-> H+ [cytosol] + Arginyl-Lysyl-Aspartate [cytosol]
   Genes: SLC15A1 or SLC15A2 [LOC516421]

2971. Transport of ArgPheArg, Extracellular
   H+ [extracellular] + Arginyl-Phenylalanine-Arginine [extracellular] <-> H+ [cytosol] + Arginyl-Phenylalanine-Arginine [cytosol]
   Genes: SLC15A1 or SLC15A2 [LOC516421]

2972. Transport of ArgProMet, Extracellular
   H+ [extracellular] + Arginyl-Prolyl-Methionine [extracellular] <-> H+ [cytosol] + Arginyl-Prolyl-Methionine [cytosol]
   Genes: SLC15A1 or SLC15A2 [LOC516421]

2973. Transport of ArgProThr, Extracellular
   H+ [extracellular] + Arginyl-Prolyl-Threonine [extracellular] <-> H+ [cytosol] + Arginyl-Prolyl-Threonine [cytosol]
   Genes: SLC15A1 or SLC15A2 [LOC516421]

2974. Transport of ArgSerSer, Extracellular
   H+ [extracellular] + Arginyl-Seryl-Serine [extracellular] <-> H+ [cytosol] + Arginyl-Seryl-Serine [cytosol]
   Genes: SLC15A1 or SLC15A2 [LOC516421]

2975. Transport of ArgtyrVal, Extracellular
   H+ [extracellular] + Argtyrval [extracellular] <-> H+ [cytosol] + Argtyrval [cytosol]
   Genes: SLC15A1 or SLC15A2 [LOC516421]

2976. Transport of ArgValCys, Extracellular
   H+ [extracellular] + Arginyl-Valyl-Cysteine [extracellular] <-> H+ [cytosol] + Arginyl-Valyl-Cysteine [cytosol]
   Genes: SLC15A1 or SLC15A2 [LOC516421]

2977. Transport of ArgValTrp, Extracellular
   H+ [extracellular] + Arginyl-Valyl-Tryptophan [extracellular] <-> H+ [cytosol] + Arginyl-Valyl-Tryptophan [cytosol]
   Genes: SLC15A1 or SLC15A2 [LOC516421]

2978. Transport of AsnAsnArg, Extracellular
   H+ [extracellular] + Asparaginyl-Asparaginyl-Arginine [extracellular] <-> H+ [cytosol] + Asparaginyl-Asparaginyl-Arginine [cytosol]
   Genes: SLC15A1 or SLC15A2 [LOC516421]

2979. Transport of AsnCysCys, Extracellular
   H+ [extracellular] + Asparaginyl-Cysteinyl-Cysteine [extracellular] <-> H+ [cytosol] + Asparaginyl-Cysteinyl-Cysteine [cytosol]
   Genes: SLC15A1 or SLC15A2 [LOC516421]

2980. Transport of AsnMetPro, Extracellular
   H+ [extracellular] + Asparaginyl-Methionyl-Proline [extracellular] <-> H+ [cytosol] + Asparaginyl-Methionyl-Proline [cytosol]
   Genes: SLC15A1 or SLC15A2 [LOC516421]

2981. Transport of AsnPheAsp, Extracellular
   H+ [extracellular] + Asparaginyl-Phenylalanyl-Aspartate [extracellular] <-> H+ [cytosol] + Asparaginyl-Phenylalanyl-Aspartate [cytosol]
   Genes: SLC15A1 or SLC15A2 [LOC516421]

2982. Transport of AsnPheCys, Extracellular
   H+ [extracellular] + Asparaginyl-Phenylalanyl-Cysteine [extracellular] <-> H+ [cytosol] + Asparaginyl-Phenylalanyl-Cysteine [cytosol]
   Genes: SLC15A1 or SLC15A2 [LOC516421]

2983. Transport of AsntyrGly, Extracellular
   H+ [extracellular] + Asparaginyl-Tyrosyl-Glycine [extracellular] <-> H+ [cytosol] + Asparaginyl-Tyrosyl-Glycine [cytosol]
   Genes: SLC15A1 or SLC15A2 [LOC516421]

2984. Transport of AsntyrPhe, Extracellular
   H+ [extracellular] + Asparaginyl-Tyrosyl-Phenylalanine [extracellular] <-> H+ [cytosol] + Asparaginyl-Tyrosyl-Phenylalanine [cytosol]
   Genes: SLC15A1 or SLC15A2 [LOC516421]

2985. Transport of AsntyrThr, Extracellular
   H+ [extracellular] + Asparaginyl-Tyrosyl-Threonine [extracellular] <-> H+ [cytosol] + Asparaginyl-Tyrosyl-Threonine [cytosol]
   Genes: SLC15A1 or SLC15A2 [LOC516421]

2986. Transport of AspAlaArg, Extracellular
   H+ [extracellular] + Asparaginyl-Alanyl-Arginine [extracellular] <-> H+ [cytosol] + Asparaginyl-Alanyl-Arginine [cytosol]
   Genes: SLC15A1 or SLC15A2 [LOC516421]

2987. Transport of AspAsnGlu, Extracellular
   H+ [extracellular] + Aspartyl-Asparaginyl-Glutamate [extracellular] <-> H+ [cytosol] + Aspartyl-Asparaginyl-Glutamate [cytosol]
   Genes: SLC15A1 or SLC15A2 [LOC516421]

2988. Transport of AspGlu, Extracellular
   H+ [extracellular] + Aspartyl-Glutamate [extracellular] <-> H+ [cytosol] + Aspartyl-Glutamate [cytosol]
   Genes: SLC15A1 or SLC15A2 [LOC516421]

2989. Transport of AspGluPro, Extracellular
   H+ [extracellular] + Aspartyl-Glutamyl-Proline [extracellular] <-> H+ [cytosol] + Aspartyl-Glutamyl-Proline [cytosol]
   Genes: SLC15A1 or SLC15A2 [LOC516421]

2990. Transport of AspGluTrp, Extracellular
   H+ [extracellular] + Aspartyl-Glutamyl-Tryptophan [extracellular] <-> H+ [cytosol] + Aspartyl-Glutamyl-Tryptophan [cytosol]
   Genes: SLC15A1 or SLC15A2 [LOC516421]

2991. Transport of AspHisCys, Extracellular
   H+ [extracellular] + Aspartyl-Histidyl-Cysteine [extracellular] <-> H+ [cytosol] + Aspartyl-Histidyl-Cysteine [cytosol]
   Genes: SLC15A1 or SLC15A2 [LOC516421]

2992. Transport of AspHisPro, Extracellular
   H+ [extracellular] + Aspartyl-Histidyl-Proline [extracellular] <-> H+ [cytosol] + Aspartyl-Histidyl-Proline [cytosol]
   Genes: SLC15A1 or SLC15A2 [LOC516421]

2993. Transport of AspLysGlu, Extracellular
   H+ [extracellular] + Aspartyl-Lysyl-Glutamate [extracellular] <-> H+ [cytosol] + Aspartyl-Lysyl-Glutamate [cytosol]
   Genes: SLC15A1 or SLC15A2 [LOC516421]

2994. Transport of AspLysHis, Extracellular
   H+ [extracellular] + Aspartyl-Lysyl-Histidine [extracellular] <-> H+ [cytosol] + Aspartyl-Lysyl-Histidine [cytosol]
   Genes: SLC15A1 or SLC15A2 [LOC516421]

2995. Transport of AspMetAsp, Extracellular
   H+ [extracellular] + Aspartyl-Methionyl-Aspartate [extracellular] <-> H+ [cytosol] + Aspartyl-Methionyl-Aspartate [cytosol]
   Genes: SLC15A1 or SLC15A2 [LOC516421]

2996. Transport of AspProLys, Extracellular
   H+ [extracellular] + Aspartyl-Prolyl-Lysine [extracellular] <-> H+ [cytosol] + Aspartyl-Prolyl-Lysine [cytosol]
   Genes: SLC15A1 or SLC15A2 [LOC516421]

2997. Transport of AspValAsn, Extracellular
   H+ [extracellular] + Aspartyl-Valyl-Asparagine [extracellular] <-> H+ [cytosol] + Aspartyl-Valyl-Asparagine [cytosol]
   Genes: SLC15A1 or SLC15A2 [LOC516421]

2998. Transport of CysAsnMet, Extracellular
   H+ [extracellular] + Cystyl-Asparaginyl-Methionine [extracellular] <-> H+ [cytosol] + Cystyl-Asparaginyl-Methionine [cytosol]
   Genes: SLC15A1 or SLC15A2 [LOC516421]

2999. Transport of CysAspPhe, Extracellular
   H+ [extracellular] + Cystyl-Aspartyl-Phenylalanine [extracellular] <-> H+ [cytosol] + Cystyl-Aspartyl-Phenylalanine [cytosol]
   Genes: SLC15A1 or SLC15A2 [LOC516421]

3000. Transport of CysCys, Extracellular
   H+ [extracellular] + Cystyl-Cysteine [extracellular] <-> H+ [cytosol] + Cystyl-Cysteine [cytosol]
   Genes: SLC15A1 or SLC15A2 [LOC516421]

3001. Transport of CysGlnMet, Extracellular
   H+ [extracellular] + Cystyl-Glutaminyl-Methionine [extracellular] <-> H+ [cytosol] + Cystyl-Glutaminyl-Methionine [cytosol]
   Genes: SLC15A1 or SLC15A2 [LOC516421]

3002. Transport of CysGluHis, Extracellular
   H+ [extracellular] + Cystyl-Glutamyl-Histidine [extracellular] <-> H+ [cytosol] + Cystyl-Glutamyl-Histidine [cytosol]
   Genes: SLC15A1 or SLC15A2 [LOC516421]

3003. Transport of CysGluTrp, Extracellular
   H+ [extracellular] + Cystyl-Glutamyl-Tryptophan [extracellular] <-> H+ [cytosol] + Cystyl-Glutamyl-Tryptophan [cytosol]
   Genes: SLC15A1 or SLC15A2 [LOC516421]

3004. Transport of CysLeuThr, Extracellular
   H+ [extracellular] + Cystyl-Leucyl-Threonine [extracellular] <-> H+ [cytosol] + Cystyl-Leucyl-Threonine [cytosol]
   Genes: SLC15A1 or SLC15A2 [LOC516421]

3005. Transport of CysSerMet, Extracellular
   H+ [extracellular] + Cystyl-Seryl-Methionine [extracellular] <-> H+ [cytosol] + Cystyl-Seryl-Methionine [cytosol]
   Genes: SLC15A1 or SLC15A2 [LOC516421]

3006. Transport of CystyrAsn, Extracellular
   H+ [extracellular] + Cystyl-Tyrosyl-Asparagine [extracellular] <-> H+ [cytosol] + Cystyl-Tyrosyl-Asparagine [cytosol]
   Genes: SLC15A1 or SLC15A2 [LOC516421]

3007. Transport of GlnAsnGln, Extracellular
   H+ [extracellular] + Glutaminyl-Asparaginyl-Glutamine [extracellular] <-> H+ [cytosol] + Glutaminyl-Asparaginyl-Glutamine [cytosol]
   Genes: SLC15A1 or SLC15A2 [LOC516421]

3008. Transport of GlnHisHis, Extracellular
   H+ [extracellular] + Glutaminyl-Histidyl-Histidine [extracellular] <-> H+ [cytosol] + Glutaminyl-Histidyl-Histidine [cytosol]
   Genes: SLC15A1 or SLC15A2 [LOC516421]

3009. Transport of GlnHisLys, Extracellular
   H+ [extracellular] + Glutaminyl-Histidyl-Lysine [extracellular] <-> H+ [cytosol] + Glutaminyl-Histidyl-Lysine [cytosol]
   Genes: SLC15A1 or SLC15A2 [LOC516421]

3010. Transport of GlnLysLys, Extracellular
   H+ [extracellular] + Glutaminyl-Lysyl-Lysine [extracellular] <-> H+ [cytosol] + Glutaminyl-Lysyl-Lysine [cytosol]
   Genes: SLC15A1 or SLC15A2 [LOC516421]

3011. Transport of GlnLysTrp, Extracellular
   H+ [extracellular] + Glutaminyl-Lysyl-Tryptophan [extracellular] <-> H+ [cytosol] + Glutaminyl-Lysyl-Tryptophan [cytosol]
   Genes: SLC15A1 or SLC15A2 [LOC516421]

3012. Transport of GlnProGlu, Extracellular
   H+ [extracellular] + Glutaminyl-Prolyl-Glutamate [extracellular] <-> H+ [cytosol] + Glutaminyl-Prolyl-Glutamate [cytosol]
   Genes: SLC15A1 or SLC15A2 [LOC516421]

3013. Transport of GlnTrpGlu, Extracellular
   H+ [extracellular] + Glutaminyl-Tryptophanyl-Glutamate [extracellular] <-> H+ [cytosol] + Glutaminyl-Tryptophanyl-Glutamate [cytosol]
   Genes: SLC15A1 or SLC15A2 [LOC516421]

3014. Transport of GlntyrLeu, Extracellular
   H+ [extracellular] + Glutaminyl-Tyrosyl-Leucine [extracellular] <-> H+ [cytosol] + Glutaminyl-Tyrosyl-Leucine [cytosol]
   Genes: SLC15A1 or SLC15A2 [LOC516421]

3015. Transport of GluArgLeu, Extracellular
   H+ [extracellular] + Glutaminyl-Arginyl-Leucine [extracellular] <-> H+ [cytosol] + Glutaminyl-Arginyl-Leucine [cytosol]
   Genes: SLC15A1 or SLC15A2 [LOC516421]

3016. Transport of GluAsnLeu, Extracellular
   H+ [extracellular] + Glutaminyl-Asparaginyl-Leucine [extracellular] <-> H+ [cytosol] + Glutaminyl-Asparaginyl-Leucine [cytosol]
   Genes: SLC15A1 or SLC15A2 [LOC516421]

3017. Transport of GluGlu, Extracellular
   H+ [extracellular] + Glutamyl-Glutamate [extracellular] <-> H+ [cytosol] + Glutamyl-Glutamate [cytosol]
   Genes: SLC15A1 or SLC15A2 [LOC516421]

3018. Transport of GluIleLys, Extracellular
   H+ [extracellular] + Glutamyl-Isoleucyl-Lysine [extracellular] <-> H+ [cytosol] + Glutamyl-Isoleucyl-Lysine [cytosol]
   Genes: SLC15A1 or SLC15A2 [LOC516421]

3019. Transport of GluLeu, Extracellular
   H+ [extracellular] + Glutamyl-Leucine [extracellular] <-> H+ [cytosol] + Glutamyl-Leucine [cytosol]
   Genes: SLC15A1 or SLC15A2 [LOC516421]

3020. Transport of GluMet, Extracellular
   H+ [extracellular] + Glutamyl-Methionine [extracellular] <-> H+ [cytosol] + Glutamyl-Methionine [cytosol]
   Genes: SLC15A1 or SLC15A2 [LOC516421]

3021. Transport of GluMetHis, Extracellular
   H+ [extracellular] + Glutamyl-Methioninyl-Histidine [extracellular] <-> H+ [cytosol] + Glutamyl-Methioninyl-Histidine [cytosol]
   Genes: SLC15A1 or SLC15A2 [LOC516421]

3022. Transport of GluThr, Extracellular
   H+ [extracellular] + Glutamyl-Threonine [extracellular] <-> H+ [cytosol] + Glutamyl-Threonine [cytosol]
   Genes: SLC15A1 or SLC15A2 [LOC516421]

3023. Transport of GluThrLys, Extracellular
   H+ [extracellular] + Glutamyl-Threonyl-Lysine [extracellular] <-> H+ [cytosol] + Glutamyl-Threonyl-Lysine [cytosol]
   Genes: SLC15A1 or SLC15A2 [LOC516421]

3024. Transport of GluTrpAla, Extracellular
   H+ [extracellular] + Glutamyl-Tryptophanyl-Alanine [extracellular] <-> H+ [cytosol] + Glutamyl-Tryptophanyl-Alanine [cytosol]
   Genes: SLC15A1 or SLC15A2 [LOC516421]

3025. Transport of GlyHisAsn, Extracellular
   H+ [extracellular] + Glycyl-Histidyl-Asparagine [extracellular] <-> H+ [cytosol] + Glycyl-Histidyl-Asparagine [cytosol]
   Genes: SLC15A1 or SLC15A2 [LOC516421]

3026. Transport of GlyHisLys, Extracellular
   H+ [extracellular] + Glycyl-Histidyl-Lysine [extracellular] <-> H+ [cytosol] + Glycyl-Histidyl-Lysine [cytosol]
   Genes: SLC15A1 or SLC15A2 [LOC516421]

3027. Transport of GlyLysCys, Extracellular
   H+ [extracellular] + Glycyl-Lysyl-Cysteine [extracellular] <-> H+ [cytosol] + Glycyl-Lysyl-Cysteine [cytosol]
   Genes: SLC15A1 or SLC15A2 [LOC516421]

3028. Transport of GlyLysPhe, Extracellular
   H+ [extracellular] + Glycyl-Lysyl-Phenylalanine [extracellular] <-> H+ [cytosol] + Glycyl-Lysyl-Phenylalanine [cytosol]
   Genes: SLC15A1 or SLC15A2 [LOC516421]

3029. Transport of GlytyrLys, Extracellular
   H+ [extracellular] + Glycyl-Tyrosyl-Lysine [extracellular] <-> H+ [cytosol] + Glycyl-Tyrosyl-Lysine [cytosol]
   Genes: SLC15A1 or SLC15A2 [LOC516421]

3030. Transport of GlyValHis, Extracellular
   H+ [extracellular] + Glycyl-Valyl-Histidine [extracellular] <-> H+ [cytosol] + Glycyl-Valyl-Histidine [cytosol]
   Genes: SLC15A1 or SLC15A2 [LOC516421]

3031. Transport of HisArgCys, Extracellular
   H+ [extracellular] + Histidyl-Arginyl-Cysteine [extracellular] <-> H+ [cytosol] + Histidyl-Arginyl-Cysteine [cytosol]
   Genes: SLC15A1 or SLC15A2 [LOC516421]

3032. Transport of HisArgSer, Extracellular
   H+ [extracellular] + Histidyl-Arginyl-Serine [extracellular] <-> H+ [cytosol] + Histidyl-Arginyl-Serine [cytosol]
   Genes: SLC15A1 or SLC15A2 [LOC516421]

3033. Transport of HisAsp, Extracellular
   H+ [extracellular] + Histidyl-Aspartate [extracellular] <-> H+ [cytosol] + Histidyl-Aspartate [cytosol]
   Genes: SLC15A1 or SLC15A2 [LOC516421]

3034. Transport of HisCysCys, Extracellular
   H+ [extracellular] + Histidyl-Cystyl-Cysteine [extracellular] <-> H+ [cytosol] + Histidyl-Cystyl-Cysteine [cytosol]
   Genes: SLC15A1 or SLC15A2 [LOC516421]

3035. Transport of HisGlnAla, Extracellular
   H+ [extracellular] + Histidyl-Glutaminyl-Alanine [extracellular] <-> H+ [cytosol] + Histidyl-Glutaminyl-Alanine [cytosol]
   Genes: SLC15A1 or SLC15A2 [LOC516421]

3036. Transport of HisGlu, Extracellular
   H+ [extracellular] + Histidyl-Glutamate [extracellular] <-> H+ [cytosol] + Histidyl-Glutamate [cytosol]
   Genes: SLC15A1 or SLC15A2 [LOC516421]

3037. Transport of HisGluGln, Extracellular
   H+ [extracellular] + Histidyl-Glutamyl-Glutamine [extracellular] <-> H+ [cytosol] + Histidyl-Glutamyl-Glutamine [cytosol]
   Genes: SLC15A1 or SLC15A2 [LOC516421]

3038. Transport of HisGlyLys, Extracellular
   H+ [extracellular] + Histidyl-Lysyl-Lysine [extracellular] <-> H+ [cytosol] + Histidyl-Lysyl-Lysine [cytosol]
   Genes: SLC15A1 or SLC15A2 [LOC516421]

3039. Transport of HisHisLys, Extracellular
   H+ [extracellular] + Histidyl-Histidyl-Lysine [extracellular] <-> H+ [cytosol] + Histidyl-Histidyl-Lysine [cytosol]
   Genes: SLC15A1 or SLC15A2 [LOC516421]

3040. Transport of HisLysAla, Extracellular
   H+ [extracellular] + Histidyl-Lysyl-Alanine [extracellular] <-> H+ [cytosol] + Histidyl-Lysyl-Alanine [cytosol]
   Genes: SLC15A1 or SLC15A2 [LOC516421]

3041. Transport of HisLysGlu, Extracellular
   H+ [extracellular] + Histidyl-Lysyl-Glutamate [extracellular] <-> H+ [cytosol] + Histidyl-Lysyl-Glutamate [cytosol]
   Genes: SLC15A1 or SLC15A2 [LOC516421]

3042. Transport of HisLysIle, Extracellular
   H+ [extracellular] + Histidyl-Lysyl-Isoleucine [extracellular] <-> H+ [cytosol] + Histidyl-Lysyl-Isoleucine [cytosol]
   Genes: SLC15A1 or SLC15A2 [LOC516421]

3043. Transport of HisLysThr, Extracellular
   H+ [extracellular] + Histidyl-Lysyl-Threonine [extracellular] <-> H+ [cytosol] + Histidyl-Lysyl-Threonine [cytosol]
   Genes: SLC15A1 or SLC15A2 [LOC516421]

3044. Transport of HisLysVal, Extracellular
   H+ [extracellular] + Histidyl-Lysyl-Valine [extracellular] <-> H+ [cytosol] + Histidyl-Lysyl-Valine [cytosol]
   Genes: SLC15A1 or SLC15A2 [LOC516421]

3045. Transport of HisMet, Extracellular
   H+ [extracellular] + Histidyl-Methionine [extracellular] <-> H+ [cytosol] + Histidyl-Methionine [cytosol]
   Genes: SLC15A1 or SLC15A2 [LOC516421]

3046. Transport of HisMetGln, Extracellular
   H+ [extracellular] + Histidyl-Methionyl-Glutamine [extracellular] <-> H+ [cytosol] + Histidyl-Methionyl-Glutamine [cytosol]
   Genes: SLC15A1 or SLC15A2 [LOC516421]

3047. Transport of HisPheArg, Extracellular
   H+ [extracellular] + Histidyl-Phenylalanyl-Arginine [extracellular] <-> H+ [cytosol] + Histidyl-Phenylalanyl-Arginine [cytosol]
   Genes: SLC15A1 or SLC15A2 [LOC516421]

3048. Transport of HisProLys, Extracellular
   H+ [extracellular] + Histidyl-Prolyl-Lysine [extracellular] <-> H+ [cytosol] + Histidyl-Prolyl-Lysine [cytosol]
   Genes: SLC15A1 or SLC15A2 [LOC516421]

3049. Transport of HisTrpHis, Extracellular
   H+ [extracellular] + Histidyl-Tryptophanyl-Histidine [extracellular] <-> H+ [cytosol] + Histidyl-Tryptophanyl-Histidine [cytosol]
   Genes: SLC15A1 or SLC15A2 [LOC516421]

3050. Transport of IleArgIle, Extracellular
   H+ [extracellular] + Isoleucyl-Arginyl-Isoleucine [extracellular] <-> H+ [cytosol] + Isoleucyl-Arginyl-Isoleucine [cytosol]
   Genes: SLC15A1 or SLC15A2 [LOC516421]

3051. Transport of IleAsnHis, Extracellular
   H+ [extracellular] + Isoleucyl-Asparaginyl-Histidine [extracellular] <-> H+ [cytosol] + Isoleucyl-Asparaginyl-Histidine [cytosol]
   Genes: SLC15A1 or SLC15A2 [LOC516421]

3052. Transport of IleAsp, Extracellular
   H+ [extracellular] + Isolecyl-Aspartate [extracellular] <-> H+ [cytosol] + Isolecyl-Aspartate [cytosol]
   Genes: SLC15A1 or SLC15A2 [LOC516421]

3053. Transport of IleGlnGlu, Extracellular
   H+ [extracellular] + Isolecyl-Glutaminyl-Glutamate [extracellular] <-> H+ [cytosol] + Isolecyl-Glutaminyl-Glutamate [cytosol]
   Genes: SLC15A1 or SLC15A2 [LOC516421]

3054. Transport of IleGlyArg, Extracellular
   H+ [extracellular] + Isolecyl-Glycyl-Arginine [extracellular] <-> H+ [cytosol] + Isolecyl-Glycyl-Arginine [cytosol]
   Genes: SLC15A1 or SLC15A2 [LOC516421]

3055. Transport of IleProLys, Extracellular
   H+ [extracellular] + Isolecyl-Prolyl-Lysine [extracellular] <-> H+ [cytosol] + Isolecyl-Prolyl-Lysine [cytosol]
   Genes: SLC15A1 or SLC15A2 [LOC516421]

3056. Transport of IleSerArg, Extracellular
   H+ [extracellular] + Isolecyl-Seryl-Arginine [extracellular] <-> H+ [cytosol] + Isolecyl-Seryl-Arginine [cytosol]
   Genes: SLC15A1 or SLC15A2 [LOC516421]

3057. Transport of IleTrptyr, Extracellular
   H+ [extracellular] + Isolecyl-Tryptophanyl-Tyrosine [extracellular] <-> H+ [cytosol] + Isolecyl-Tryptophanyl-Tyrosine [cytosol]
   Genes: SLC15A1 or SLC15A2 [LOC516421]

3058. Transport of LeuAlaArg, Extracellular
   H+ [extracellular] + Leucyl-Alanyl-Arginine [extracellular] <-> H+ [cytosol] + Leucyl-Alanyl-Arginine [cytosol]
   Genes: SLC15A1 or SLC15A2 [LOC516421]

3059. Transport of LeuAsnAsp, Extracellular
   H+ [extracellular] + Leucyl-Asparaginyl-Aspartate [extracellular] <-> H+ [cytosol] + Leucyl-Asparaginyl-Aspartate [cytosol]
   Genes: SLC15A1 or SLC15A2 [LOC516421]

3060. Transport of LeuAspLys, Extracellular
   H+ [extracellular] + Leucyl-Aspartyl-Lysine [extracellular] <-> H+ [cytosol] + Leucyl-Aspartyl-Lysine [cytosol]
   Genes: SLC15A1 or SLC15A2 [LOC516421]

3061. Transport of LeuLeuTrp, Extracellular
   H+ [extracellular] + Leucyl-Leucyl-Tryptophan [extracellular] <-> H+ [cytosol] + Leucyl-Leucyl-Tryptophan [cytosol]
   Genes: SLC15A1 or SLC15A2 [LOC516421]

3062. Transport of LeuPro, Extracellular
   H+ [extracellular] + Leucyl-Proline [extracellular] <-> H+ [cytosol] + Leucyl-Proline [cytosol]
   Genes: SLC15A1 or SLC15A2 [LOC516421]

3063. Transport of LeuProArg, Extracellular
   H+ [extracellular] + Leucyl-Prolyl-Arginine [extracellular] <-> H+ [cytosol] + Leucyl-Prolyl-Arginine [cytosol]
   Genes: SLC15A1 or SLC15A2 [LOC516421]

3064. Transport of LeuSerTrp, Extracellular
   H+ [extracellular] + Leucyl-Seryl-Tryptophan [extracellular] <-> H+ [cytosol] + Leucyl-Seryl-Tryptophan [cytosol]
   Genes: SLC15A1 or SLC15A2 [LOC516421]

3065. Transport of LeuTrp, Extracellular
   H+ [extracellular] + Leucyl-Tryptophan [extracellular] <-> H+ [cytosol] + Leucyl-Tryptophan [cytosol]
   Genes: SLC15A1 or SLC15A2 [LOC516421]

3066. Transport of LeuTrpArg, Extracellular
   H+ [extracellular] + Leucyl-Tryptophanyl-Arginine [extracellular] <-> H+ [cytosol] + Leucyl-Tryptophanyl-Arginine [cytosol]
   Genes: SLC15A1 or SLC15A2 [LOC516421]

3067. Transport of Leutyrtyr, Extracellular
   H+ [extracellular] + Leucyl-Tyrosyl-Tyrosine [extracellular] <-> H+ [cytosol] + Leucyl-Tyrosyl-Tyrosine [cytosol]
   Genes: SLC15A1 or SLC15A2 [LOC516421]

3068. Transport of LeuVal, Extracellular
   H+ [extracellular] + Leucyl-Valine [extracellular] <-> H+ [cytosol] + Leucyl-Valine [cytosol]
   Genes: SLC15A1 or SLC15A2 [LOC516421]

3069. Transport of LysArgLeu, Extracellular
   H+ [extracellular] + Lysyl-Arginyl-Leucine [extracellular] <-> H+ [cytosol] + Lysyl-Arginyl-Leucine [cytosol]
   Genes: SLC15A1 or SLC15A2 [LOC516421]

3070. Transport of LysCysHis, Extracellular
   H+ [extracellular] + Lysyl-Cysteinyl-Histidine [extracellular] <-> H+ [cytosol] + Lysyl-Cysteinyl-Histidine [cytosol]
   Genes: SLC15A1 or SLC15A2 [LOC516421]

3071. Transport of LysGlnPhe, Extracellular
   H+ [extracellular] + Lysyl-Glutaminyl-Phenylalanine [extracellular] <-> H+ [cytosol] + Lysyl-Glutaminyl-Phenylalanine [cytosol]
   Genes: SLC15A1 or SLC15A2 [LOC516421]

3072. Transport of LysGluGlu, Extracellular
   H+ [extracellular] + Lysyl-Glutamyl-Glutamate [extracellular] <-> H+ [cytosol] + Lysyl-Glutamyl-Glutamate [cytosol]
   Genes: SLC15A1 or SLC15A2 [LOC516421]

3073. Transport of LysLysLys, Extracellular
   H+ [extracellular] + Lysyl-Lysyl-Lysine [extracellular] <-> H+ [cytosol] + Lysyl-Lysyl-Lysine [cytosol]
   Genes: SLC15A1 or SLC15A2 [LOC516421]

3074. Transport of LysPheIle, Extracellular
   H+ [extracellular] + Lysyl-Phenylalanyl-Isoleucine [extracellular] <-> H+ [cytosol] + Lysyl-Phenylalanyl-Isoleucine [cytosol]
   Genes: SLC15A1 or SLC15A2 [LOC516421]

3075. Transport of LysTrpArg, Extracellular
   H+ [extracellular] + Lysyl-Tryptophanyl-Arginine [extracellular] <-> H+ [cytosol] + Lysyl-Tryptophanyl-Arginine [cytosol]
   Genes: SLC15A1 or SLC15A2 [LOC516421]

3076. Transport of LystyrIle, Extracellular
   H+ [extracellular] + Lysyl-Tyrosyl-Isoleucine [extracellular] <-> H+ [cytosol] + Lysyl-Tyrosyl-Isoleucine [cytosol]
   Genes: SLC15A1 or SLC15A2 [LOC516421]

3077. Transport of LysValPhe, Extracellular
   H+ [extracellular] + Lysyl-Valyl-Phenylalanine [extracellular] <-> H+ [cytosol] + Lysyl-Valyl-Phenylalanine [cytosol]
   Genes: SLC15A1 or SLC15A2 [LOC516421]

3078. Transport of LysValTrp, Extracellular
   H+ [extracellular] + Lysyl-Valyl-Tryptophan [extracellular] <-> H+ [cytosol] + Lysyl-Valyl-Tryptophan [cytosol]
   Genes: SLC15A1 or SLC15A2 [LOC516421]

3079. Transport of MetArgLeu, Extracellular
   H+ [extracellular] + Methionyl-Arginyl-Leucine [extracellular] <-> H+ [cytosol] + Methionyl-Arginyl-Leucine [cytosol]
   Genes: SLC15A1 or SLC15A2 [LOC516421]

3080. Transport of MetAsntyr, Extracellular
   H+ [extracellular] + Methionyl-Asparaginyl-Tyrosine [extracellular] <-> H+ [cytosol] + Methionyl-Asparaginyl-Tyrosine [cytosol]
   Genes: SLC15A1 or SLC15A2 [LOC516421]

3081. Transport of MetGlntyr, Extracellular
   H+ [extracellular] + Methionyl-Glutaminyl-Tyrosine [extracellular] <-> H+ [cytosol] + Methionyl-Glutaminyl-Tyrosine [cytosol]
   Genes: SLC15A1 or SLC15A2 [LOC516421]

3082. Transport of MetGlyArg, Extracellular
   H+ [extracellular] + Methionyl-Glycyl-Arginine [extracellular] <-> H+ [cytosol] + Methionyl-Glycyl-Arginine [cytosol]
   Genes: SLC15A1 or SLC15A2 [LOC516421]

3083. Transport of MetHisLys, Extracellular
   H+ [extracellular] + Methionyl-Histidyl-Lysine [extracellular] <-> H+ [cytosol] + Methionyl-Histidyl-Lysine [cytosol]
   Genes: SLC15A1 or SLC15A2 [LOC516421]

3084. Transport of MetMetIle, Extracellular
   H+ [extracellular] + Methionyl-Methionyl-Isoleucine [extracellular] <-> H+ [cytosol] + Methionyl-Methionyl-Isoleucine [cytosol]
   Genes: SLC15A1 or SLC15A2 [LOC516421]

3085. Transport of MetPheArg, Extracellular
   H+ [extracellular] + Methionyl-Phenylalanyl-Arginine [extracellular] <-> H+ [cytosol] + Methionyl-Phenylalanyl-Arginine [cytosol]
   Genes: SLC15A1 or SLC15A2 [LOC516421]

3086. Transport of MetTrpPhe, Extracellular
   H+ [extracellular] + Methionyl-Tryptophanyl-Phenylalanine [extracellular] <-> H+ [cytosol] + Methionyl-Tryptophanyl-Phenylalanine [cytosol]
   Genes: SLC15A1 or SLC15A2 [LOC516421]